Gut microbiome atlas model msp_0625: Citrate cycle (TCA cycle)
Organism: Firmicutes bacterium CAG:646 (metagenomic species pangenome msp_0625)
8 reactions.
The model file names no subsystems; reactions are grouped by the subsystem or pathway that their identifiers have in BiGG, VMH, KEGG or MetaCyc, so a group may be only a fragment of its pathway.

- H+ + Oxalosuccinate -> CO2 + 2-Oxoglutarate in the cytosol. Oxalosuccinate:NADP+ oxidoreductase (decarboxylating) (EC 1.1.1.42), no gene assigned.
- ATP + Pyruvate + H2CO3 <-> ADP + Phosphate + Oxaloacetate + H+ in the cytosol. Pyruvate:carbon-dioxide ligase (ADP-forming) (EC 6.4.1.1), no gene assigned.
- H2O + Acetyl-CoA + Oxaloacetate -> CoA + H+ + Citrate in the cytosol. Citrate oxaloacetate-lyase ((pro-3S)-CH2COO- -> acetyl-CoA) (EC 2.3.3.1, 2.3.3.3, 4.1.3.7), no gene assigned.
- Citrate <-> H2O + cis-Aconitate in the cytosol. citrate hydro-lyase (EC 4.2.1.3, 4.2.1.4), no gene assigned.
- Isocitrate <-> H2O + cis-Aconitate in the cytosol. isocitrate hydro-lyase (EC 4.2.1.3), no gene assigned.
- L-Malate <-> H2O + Fumarate in the cytosol. (S)-Malate hydro-lyase (EC 4.2.1.2), no gene assigned.
- Succinate + Q <-> Fumarate + QH2 in the cytosol. Succinate:ubiquinone oxidoreductase (EC 1.3.5.1), no gene assigned.
- NADPH + H+ + Oxalosuccinate -> NADP + Isocitrate in the cytosol. Isocitrate:NADP+ oxidoreductase (decarboxylating) (EC 1.1.1.42), no gene assigned.